One subsystem of Path2Models BMID000000141794, a genome-scale metabolic model of Halanaerobium sp. (strain sapolanicus): 2 reactions and 2 genes.
The model assigns no subsystems; reactions are grouped by the KEGG pathway of their KEGG reaction, so a group may be only a fragment of its pathway. Arrows are two-way because the pipeline did not curate directions.

1. farnesyl-diphosphate:farnesyl-diphosphate farnesyltransferase, EC 2.5.1.-, 2.5.1.103, 2.5.1.21, 2.5.1.96
   2 Farnesyl diphosphate <=> diphosphate(3-) + presqualene diphosphate  (intracellular)
   Genes: Halsa_0837 or MetaCyc_GHYV_841_MONOMER

2. presqualene-diphosphate diphosphate-lyase (reducing, squalene-forming), EC 1.3.1.-, 1.3.1.96, 2.5.1.21
   H(+) + presqualene diphosphate + NADPH <=> diphosphate(3-) + squalene + NADP(+)  (intracellular)
   Genes: Halsa_0837 or MetaCyc_GHYV_841_MONOMER

Genes: Halsa_0837, MetaCyc_GHYV_841_MONOMER

Subsystem: Sesquiterpenoid and triterpenoid biosynthesis